Cardiolipin Biosynthesis CL(16:0/i-22:0/i-22:0/25:0) (SMP0209253)

Organism: Homo sapiens
Category: Metabolic

Description
Cardiolipin (CL) is an important component of the inner mitochondrial membrane where it constitutes about 20% of the total lipid composition. It is essential for the optimal function of numerous enzymes that are involved in mitochondrial energy metabolism (Wikipedia). Cardiolipin biosynthesis occurs mainly in the mitochondria, but there also exists an alternative synthesis route for CDP-diacylglycerol that takes place in the endoplasmic reticulum. This second route may supplement this pathway. All membrane-localized enzymes are coloured dark green in the image. First, dihydroxyacetone phosphate (or glycerone phosphate) from glycolysis is used by the cytosolic enzyme glycerol-3-phosphate dehydrogenase [NAD(+)] to synthesize sn-glycerol 3-phosphate. Second, the mitochondrial outer membrane enzyme glycerol-3-phosphate acyltransferase esterifies an acyl-group to the sn-1 position of sn-glycerol 3-phosphate to form 1-acyl-sn-glycerol 3-phosphate (lysophosphatidic acid or LPA). Third, the enzyme 1-acyl-sn-glycerol-3-phosphate acyltransferase converts LPA into phosphatidic acid (PA or 1,2-diacyl-sn-glycerol 3-phosphate) by esterifying an acyl-group to the sn-2 position of the glycerol backbone. PA is then transferred to the inner mitochondrial membrane to continue cardiolipin synthesis. Fourth, magnesium-dependent phosphatidate cytidylyltransferase catalyzes the conversion of PA into CDP-diacylglycerol. Fifth, CDP-diacylglycerol--glycerol-3-phosphate 3-phosphatidyltransferase synthesizes phosphatidylglycerophosphate (PGP). Sixth, phosphatidylglycerophosphatase and protein-tyrosine phosphatase dephosphorylates PGP to form phosphatidylglycerol (PG). Last, cardiolipin synthase catalyzes the synthesis of cardiolipin by transferring a phosphatidyl group from a second CDP-diacylglycerol to PG. It requires a divalent metal cation cofactor.

References
PMID 16678169, PMID 21173190, PMID 22409430, PMID 18238778, PMID 16460752, PMID 24549054, PMID 7772607, PMID 14702039, PMID 17974005